One subsystem of Lactobacillus amylovorus GRL1118 (Tjmoutinho/Lactobacillus), a genome-scale metabolic model of Lactobacillus amylovorus GRL1118: 4 reactions and 2 genes.
The model file names no subsystems; reactions are grouped by the subsystem or pathway that their identifiers have in BiGG, VMH, KEGG or MetaCyc, so a group may be only a fragment of its pathway.

1. Palmitoyl-CoA:retinol O-acyltransferase, EC 2.3.1.76
   Palmitoyl-CoA + Retinol ⇌ CoA + Retinol palmitate  (cytosol)
   Genes: 695562_._4_._peg_._688

2. Acyl-CoA:retinol O-acyltransferase, EC 2.3.1.76
   Retinol + Acyl-CoA ⇌ CoA + H+ + Retinyl ester  (cytosol)
   Genes: 695562_._4_._peg_._688

3. Retinol:NAD+ oxidoreductase, EC 1.1.1.1, 1.1.1.105
   NAD + Retinol ⇌ NADH + H+ + Retinal  (cytosol)
   Genes: 695562_._4_._peg_._446

4. Palmitoyl-CoA:retinol O-acyltransferase, EC 2.3.1.76
   Palmitoyl-CoA + 11-cis-Retinol ⇌ CoA + 11-cis-Retinyl palmitate  (cytosol)
   Genes: 695562_._4_._peg_._688

Subsystem: Retinol metabolism